Reactions with no subsystem in Neisseria meningitidis serogroup A / serotype 4A (strain Z2491) (part 1 of 4)
Subsystem of Path2Models BMID000000141916, a genome-scale metabolic model of Neisseria meningitidis serogroup A / serotype 4A (strain Z2491). It holds 568 reactions and 294 genes.

- isocitrate(3-) ⇌ citrate in the intracellular. citrate hydroxymutase (EC 4.2.1.3), encoded by NMA1761 or NMA2052.
- citrate ⇌ acetate + oxaloacetate in the intracellular. citrate oxaloacetate-lyase (forming acetate from the pro-S carboxymethyl group of citrate) (EC 4.1.3.6), encoded by NMA1148.
- H(+) + thioredoxin + trioxidosulfanidosulfate(1-) + O-acetyl-L-serine zwitterion ⇌ thioredoxin disulfide + acetate + L-cysteine zwitterion + HSO(3)(-) in the intracellular. O3-acetyl-L-serine:thiosulfate 2-amino-2-carboxyethyltransferase (reducing, L-cysteine-forming) (EC 2.5.1.47, 2.5.1.49, 4.2.99.8), encoded by NMA0974.
- 2 H(+) + acetate + L-selenocysteine zwitterion ⇌ H(+) + O-acetyl-L-serine zwitterion + hydrogen selenide in the intracellular. O3-Acetyl-L-serine acetate-lyase (adding hydrogen sulfide) (EC 2.5.1.47), encoded by MetaCyc_GI3Q_901_MONOMER.
- H(+) + NADPH + glutathioselenol(1-) ⇌ NADP(+) + glutathione + hydrogen selenide in the intracellular. MNXR62703_i, no gene assigned.
- hypoglycin A + glutathione ⇌ hypoglycin B + L-cysteinylglycine in the intracellular. MNXR23659_i (EC 2.3.2.2), encoded by MetaCyc_GI3Q_1154_MONOMER.
- H2O + S-(2-hydroxyacyl)glutathione ⇌ glutathione + 2-hydroxy carboxylate in the intracellular. S-(2-Hydroxyacyl)glutathione hydrolase (EC 3.1.2.6), encoded by MetaCyc_GI3Q_424_MONOMER.
- H(+) + NADPH + selenodiglutathione(2-) ⇌ H(+) + NADP(+) + glutathione + glutathioselenol(1-) in the intracellular. MNXR62701_i, no gene assigned.
- 3 H(+) + selenous acid + AMP + glutathione disulfide(2-) ⇌ 2 H(+) + adenosine 5'-phosphoselenate + 2 glutathione in the intracellular. MNXR62674_i (EC 1.8.4.9), no gene assigned.
- H(+) + NADH(2-) + acetyl-CoA(4-) + NADPH + malonyl-CoA ⇌ CoA + CO(2) + acyl-CoA + NADP(+) + NAD(+) in the intracellular. MNXR61944_i (EC 2.3.1.86), encoded by MetaCyc_GI3Q_1350_MONOMER.
- H2O + acyl-CoA ⇌ H(+) + CoA + fatty acid anion in the intracellular. Acyl-CoA hydrolase (EC 3.1.2.18, 3.1.2.19, 3.1.2.20), encoded by MetaCyc_GI3Q_1038_MONOMER or MetaCyc_GI3Q_1537_MONOMER.
- H(+) + fatty acid anion + a primary alcohol ⇌ carboxylic ester + H2O in the intracellular. Carboxylic-ester hydrolase (EC 3.1.1.1), encoded by MetaCyc_GI3Q_1380_MONOMER.
- H2O + aldehyde + NADP(+) ⇌ 2 H(+) + NADPH + fatty acid anion in the intracellular. aldehyde:NADP+ oxidoreductase (EC 1.2.1.4, 1.2.1.5), encoded by MetaCyc_GI3Q_1424_MONOMER.
- H2O + monocarboxylic acid amide ⇌ H(+) + NH4(+) + fatty acid anion in the intracellular. Monocarboxylic acid amide amidohydrolase (EC 3.5.1.4), encoded by MetaCyc_GI3Q_1097_MONOMER or MetaCyc_GI3Q_1197_MONOMER.
- a [glycine-cleavage complex H protein] N6-aminomethyldihydrolipoyl-L-lysine + (6S)-5,6,7,8-tetrahydrofolate ⇌ a [glycine-cleavage complex H protein] N6-dihydrolipoyl-L-lysine + NH4(+) + (6R)-5,10-methylenetetrahydrofolate in the intracellular. MNXR20390_i (EC 2.1.2.10), encoded by MetaCyc_GI3Q_706_MONOMER.
- H(+) + NADH(2-) + a [glycine-cleavage complex H protein] N6-lipoyl-L-lysine ⇌ a [glycine-cleavage complex H protein] N6-dihydrolipoyl-L-lysine + NAD(+) in the intracellular. MNXR23378_i (EC 1.8.1.4), no gene assigned.
- CoA + pyruvate + NAD(+) ⇌ NADH(2-) + CO(2) + acetyl-CoA(4-) in the intracellular. pyruvate:NAD+ 2-oxidoreductase (CoA-acetylating) (EC 1.2.1.-, 1.2.1.51, 1.2.4.1, 1.8.1.4, 2.3.1.12), encoded by NMA1142 or NMA1151 or NMA1554 or NMA1555 or NMA1556.
- acetyl-CoA(4-) + Carboxybiotin-carboxyl-carrier protein ⇌ malonyl-CoA(5-) + Holo-[carboxylase] in the intracellular. Acetyl-CoA:carbon-dioxide ligase (ADP-forming) (EC 6.4.1.2), encoded by NMA0596 or NMA0597 or NMA0880 or NMA1349.
- ATP + bicarbonate + Holo-[carboxylase] ⇌ Carboxybiotin-carboxyl-carrier protein + ADP + phosphate in the intracellular. biotin-carboxyl-carrier-protein:carbon-dioxide ligase (ADP-forming) (EC 6.3.4.14), encoded by NMA0596 or NMA0597 or NMA0880 or NMA1349.
- (R)-dihydrolipoamide + acetyl-CoA(4-) ⇌ CoA + S-acetyldihydrolipoamide in the intracellular. MNXR55828_i (EC 2.3.1.12), encoded by MetaCyc_GI3Q_1414_MONOMER.
- CoA + a [pyruvate dehydrogenase E2 protein] N6-S-acetyldihydrolipoyl-L-lysine ⇌ a [pyruvate dehydrogenase E2 protein] N6-dihydrolipoyl-L-lysine + acetyl-CoA(4-) in the intracellular. MNXR24111_i (EC 2.3.1.12), encoded by MetaCyc_GI3Q_1414_MONOMER.
- H(+) + NADH(2-) + a [pyruvate dehydrogenase E2 protein] N6-lipoyl-L-lysine ⇌ a [pyruvate dehydrogenase E2 protein] N6-dihydrolipoyl-L-lysine + NAD(+) in the intracellular. MNXR24110_i (EC 1.8.1.4), encoded by MetaCyc_GI3Q_1057_MONOMER or MetaCyc_GI3Q_1066_MONOMER or MetaCyc_GI3Q_1415_MONOMER.
- CoA + 2-oxoglutarate + NAD(+) ⇌ NADH(2-) + CO(2) + succinyl-CoA(5-) in the intracellular. 2-Oxoglutarate dehydrogenase complex (EC 1.2.1.52, 1.2.4.2, 1.8.1.4, 2.3.1.61), encoded by NMA1142 or NMA1149 or NMA1150 or NMA1151 or NMA1556.
- 2 H(+) + 2-oxoglutarate + Enzyme N6-(lipoyl)lysine ⇌ CO(2) + [Dihydrolipoyllysine-residue succinyltransferase] S-succinyldihydrolipoyllysine in the intracellular. 2-oxoglutarate:[dihydrolipoyllysine-residue succinyltransferase]-lipoyllysine 2-oxidoreductase (decarboxylating, acceptor-succinylating) (EC 1.2.4.2), encoded by NMA1142 or NMA1149 or NMA1150 or NMA1151 or NMA1556.
- NAD(+) + (2R,3S)-3-isopropylmalate(2-) ⇌ NADH(2-) + CO(2) + 4-methyl-2-oxopentanoate in the intracellular. RXN-13158.c (EC 1.1.1.85), encoded by NMA1456 or MetaCyc_GI3Q_1327_MONOMER.
- H(+) + pyruvate + a [pyruvate dehydrogenase E2 protein] N6-lipoyl-L-lysine ⇌ CO(2) + a [pyruvate dehydrogenase E2 protein] N6-S-acetyldihydrolipoyl-L-lysine in the intracellular. MNXR24112_i (EC 1.2.4.1), encoded by MetaCyc_GI3Q_1413_MONOMER.
- Thiamine diphosphate + a [pyruvate dehydrogenase E2 protein] N6-S-acetyldihydrolipoyl-L-lysine ⇌ a [pyruvate dehydrogenase E2 protein] N6-lipoyl-L-lysine + 2-Hydroxyethyl-ThPP in the intracellular. MNXR62612_i, encoded by MetaCyc_GI3Q_1413_MONOMER.
- pyruvate + 2-Hydroxyethyl-ThPP ⇌ H(+) + 2-acetyllactate + Thiamine diphosphate in the intracellular. 2-Acetolactate pyruvate-lyase (carboxylating) (EC 2.2.1.6), encoded by NMA1765 or NMA1766.
- H(+) + 2-acetyllactate + an oxidized electron acceptor ⇌ CO(2) + butane-2,3-dione + AH2 in the intracellular. MNXR63289_i, no gene assigned.
- AH2 + fumarate(2-) ⇌ succinate(2-) + an oxidized electron acceptor in the intracellular. succinate:acceptor oxidoreductase (EC 1.3.99.1), encoded by NMA1143 or NMA1144 or NMA1145 or NMA1146 or MetaCyc_GI3Q_1058_MONOMER or MetaCyc_GI3Q_1060_MONOMER or MetaCyc_GI3Q_1061_MONOMER.
- pyruvate + AH2 ⇌ (S)-lactate + an oxidized electron acceptor in the intracellular. MNXR62000_i, no gene assigned.
- 2 H(+) + 2-iminoacetate + 5'-deoxyadenosine + L-methionine zwitterion + 4-methylphenol + an oxidized electron acceptor ⇌ S-adenosyl-L-methionine + AH2 + L-tyrosine zwitterion in the intracellular. MNXR57578_i (EC 4.1.99.19), no gene assigned.
- H2O + a D-amino acid + an oxidized electron acceptor ⇌ H(+) + NH4(+) + AH2 + a 2-oxocarboxylate in the intracellular. D-amino-acid:(acceptor) oxidoreductase (deaminating) (EC 1.4.99.1), encoded by MetaCyc_GI3Q_87_MONOMER.
- H2O + 3-demethylubiquinol-8 + an oxidized electron acceptor ⇌ 5-methoxy-2-methyl-3-octaprenylhydroquinone + AH2 + dioxygen in the intracellular. MNXR62055_i (EC 1.14.-.-), no gene assigned.
- H(+) + 5-methoxy-2-methyl-3-octaprenylhydroquinone + S-adenosyl-L-homocysteine ⇌ S-adenosyl-L-methionine + 6-methoxy-2-octaprenylhydroquinone in the intracellular. MNXR36762_i (EC 2.1.1.201), no gene assigned.
- H2O + NADP(+) + 6-methoxy-2-octaprenylhydroquinone ⇌ H(+) + 2-methoxy-6-(all-trans-octaprenyl)phenol + dioxygen + NADPH in the intracellular. MNXR36761_i (EC 1.14.13.-), no gene assigned.
- 2 H(+) + 2 superoxide ⇌ hydrogen peroxide + dioxygen in the intracellular. superoxide:superoxide oxidoreductase (EC 1.15.1.1), encoded by MetaCyc_GI3Q_1020_MONOMER or MetaCyc_GI3Q_1469_MONOMER.
- 2 plastoquinol-9 + dioxygen ⇌ 2 plastoquinone-9 + 2 H2O + 4 hnu in the intracellular. MNXR26753_i (EC 1.10.3.9), no gene assigned.
- 2 H(+) + plastoquinol-9 + 2 an oxidized plastocyanin ⇌ 4 H(+) + plastoquinone-9 + 2 a reduced plastocyanin in the intracellular. Plastoquinol:oxidized-plastocyanin oxidoreductase (EC 1.10.9.1, 1.10.99.1), no gene assigned.
- reduced ferredoxin + an oxidized plastocyanin ⇌ oxidized ferredoxin + hnu + a reduced plastocyanin in the intracellular. plastocyanin:ferredoxin oxidoreductase (light-dependent) (EC 1.97.1.12), no gene assigned.
- H(+) + 2 reduced ferredoxin + NADP(+) ⇌ 2 oxidized ferredoxin + NADPH in the intracellular. Ferredoxin:NADP+ oxidoreductase (EC 1.18.1.2), encoded by MetaCyc_GI3Q_1315_MONOMER.
- 2 reduced ferredoxin + NADP(+) + H(+) ⇌ 2 oxidized ferredoxin + NADPH in the intracellular. RXN-14040, encoded by MetaCyc_GI3Q_1511_MONOMER.
- dioxygen + dinitrogen ⇌ 2 nitric oxide in the intracellular. R09996, no gene assigned.
- H2O + 2 an oxidized pseudoazurin + dinitrogen oxide ⇌ 2 H(+) + a reduced pseudoazurin + 2 nitric oxide in the intracellular. MNXR22275_i (EC 1.7.9.-), encoded by MetaCyc_GI3Q_1730_MONOMER.
- H2O + 2 ferricytochrome c + dinitrogen oxide ⇌ 2 H(+) + 2 a reduced c-type cytochrome + 2 nitric oxide in the intracellular. MNXR62050_i (EC 1.7.2.5), encoded by MetaCyc_GI3Q_1730_MONOMER.
- (S)-lactate + 2 ferricytochrome c ⇌ 2 a reduced c-type cytochrome + pyruvate in the intracellular. MNXR61999_i (EC 1.1.2.3), encoded by MetaCyc_GI3Q_1449_MONOMER.
- a reduced c-type cytochrome + an oxidized cytochrome c554 ⇌ a reduced cytochrome c554 + ferricytochrome c in the intracellular. MNXR63084_i, no gene assigned.
- 2 a reduced c-type cytochrome + L-glutamine residue ⇌ an ubiquinol + 2 ferricytochrome c in the intracellular. MNXR61449_i (EC 1.10.2.2), encoded by MetaCyc_GI3Q_364_MONOMER or MetaCyc_GI3Q_365_MONOMER.
- succinate(2-) + L-glutamine residue ⇌ an ubiquinol + fumarate(2-) in the intracellular. MNXR64189_i (EC 1.3.5.1), encoded by MetaCyc_GI3Q_1058_MONOMER.
- a reduced electron-transfer flavoprotein + L-glutamine residue ⇌ an ubiquinol + an oxidized electron-transfer flavoprotein in the intracellular. MNXR61470_i (EC 1.5.5.1), encoded by MetaCyc_GI3Q_713_MONOMER.
- beta-D-glucose + L-glutamine residue ⇌ an ubiquinol + D-glucono-1,5-lactone in the intracellular. MNXR61961_i (EC 1.1.5.2), no gene assigned.
- H(+) + an ubiquinol + S-adenosyl-L-homocysteine ⇌ S-adenosyl-L-methionine + a demethylated ubiquinol in the intracellular. MNXR21696_i (EC 2.1.1.64), encoded by MetaCyc_GI3Q_388_MONOMER.
- S-adenosyl-L-homocysteine + N7-methylguanine46 in tRNA ⇌ guanine46 in tRNA + S-adenosyl-L-methionine in the intracellular. MNXR24845_i (EC 2.1.1.33), encoded by MetaCyc_GI3Q_1402_MONOMER.
- S-adenosyl-L-homocysteine + precorrin-2(7-) ⇌ S-adenosyl-L-methionine + precorrin-1(8-) in the intracellular. MNXR6043_i (EC 2.1.1.107), encoded by MetaCyc_GI3Q_1250_MONOMER.
- H(+) + S-adenosyl-L-homocysteine + precorrin-1(8-) ⇌ S-adenosyl-L-methionine + uroporphyrinogen III(8-) in the intracellular. S-adenosyl-L-methionine:uroporphyrinogen-III C-methyltransferase (EC 2.1.1.107), encoded by MetaCyc_GI3Q_1250_MONOMER.
- H(+) + 2 S-adenosyl-L-homocysteine + precorrin-2(7-) ⇌ 2 S-adenosyl-L-methionine + uroporphyrinogen III(8-) in the intracellular. MNXR5286_i (EC 2.1.1.107), encoded by MetaCyc_GI3Q_1250_MONOMER.
- H(+) + biotin + 2 5'-deoxyadenosine + 2 L-methionine zwitterion + an unsulfurated sulfur acceptor ⇌ dethiobiotin(1-) + 2 S-adenosyl-L-methionine + S-sulfanyl-[acceptor] in the intracellular. MNXR49040_i (EC 2.8.1.6), encoded by MetaCyc_GI3Q_1241_MONOMER.
- an L-cysteine desulfurase + S-sulfanyl-[acceptor] ⇌ an [L-cysteine desulfurase]-S-sulfanyl-L-cysteine + a sulfur acceptor in the intracellular. MNXR49618_i, encoded by MetaCyc_GI3Q_1451_MONOMER.
- L-cysteine zwitterion + an L-cysteine desulfurase ⇌ L-alanine zwitterion + an [L-cysteine desulfurase]-S-sulfanyl-L-cysteine in the intracellular. MNXR24160_i (EC 2.8.1.7), encoded by MetaCyc_GI3Q_1451_MONOMER.
- AMP + an L-cysteine desulfurase + a thiocarboxy-adenylated-[ThiS-Protein] ⇌ an [L-cysteine desulfurase]-S-sulfanyl-L-cysteine + a carboxy-adenylated-[ThiS sulfur-carrier protein] in the intracellular. MNXR22265_i, no gene assigned.
- a ThiI sulfur-carrier protein + AMP + a thiocarboxy-adenylated-[ThiS-Protein] ⇌ a [ThiI sulfur-carrier protein]-S-sulfanylcysteine + a carboxy-adenylated-[ThiS sulfur-carrier protein] in the intracellular. MNXR24016_i, no gene assigned.
- L-cysteine zwitterion + a [ThiI sulfur-carrier protein]-L-cysteine ⇌ a [ThiI sulfur-carrier protein]-S-sulfanylcysteine + L-alanine zwitterion in the intracellular. MNXR49832_i (EC 2.8.1.7), encoded by MetaCyc_GI3Q_1451_MONOMER.
- H(+) + L-cysteine zwitterion + a sulfur acceptor ⇌ L-alanine zwitterion + S-sulfanyl-[acceptor] in the intracellular. MNXR62633_i (EC 2.8.1.7), encoded by MetaCyc_GI3Q_1451_MONOMER.
- H(+) + S-adenosyl-L-homocysteine + 5'-deoxyadenosine + L-methionine zwitterion + an unsulfurated sulfur acceptor + 2-methylthio-N-6-isopentyl adenosine-37 tRNA ⇌ 2 S-adenosyl-L-methionine + N-6-isopentyl adenosine-37 tRNA + S-sulfanyl-[acceptor] in the intracellular. MNXR49860_i (EC 2.8.1.-), encoded by MetaCyc_GI3Q_556_MONOMER or MetaCyc_GI3Q_1059_MONOMER.
- H(+) + DNA-6-Methyl-Amino-Purines + S-adenosyl-L-homocysteine ⇌ DNA-Adenines + S-adenosyl-L-methionine in the intracellular. R02961 (EC 2.1.1.72), encoded by MetaCyc_GI3Q_958_MONOMER or MetaCyc_GI3Q_1366_MONOMER or MetaCyc_GI3Q_961_MONOMER.
- H(+) + S-adenosyl-L-homocysteine + a DNA-N4-methylcytosine ⇌ DNA-Cytosines + S-adenosyl-L-methionine in the intracellular. MNXR61481_i (EC 2.1.1.113), encoded by MetaCyc_GI3Q_958_MONOMER or MetaCyc_GI3Q_1366_MONOMER.
- 2 5'-deoxyadenosine + 2 L-methionine zwitterion + a [lipoyl-carrier protein] N6-lipoyl-L-lysine ⇌ 2 S-adenosyl-L-methionine + a [lipoyl-carrier protein] N6-octanoyl-L-lysine + 2 hydrogen sulfide in the intracellular. MNXR63990_i (EC 2.8.1.8), encoded by MetaCyc_GI3Q_1264_MONOMER.
- ATP + octanoate + lipoylprotein ⇌ diphosphate(3-) + AMP + a [lipoyl-carrier protein] N6-octanoyl-L-lysine in the intracellular. MNXR63877_i, no gene assigned.
- an octanoyl-[acp] + lipoylprotein ⇌ a [lipoyl-carrier protein] N6-octanoyl-L-lysine + holo-[acyl-carrier protein] in the intracellular. MNXR63989_i (EC 2.3.1.181), encoded by MetaCyc_GI3Q_1265_MONOMER.
- holo-[acyl-carrier protein] + Kdo2-lipid A(6-) ⇌ (KDO)2-(lauroyl)-lipid IVA + a myristoyl-[acp] in the intracellular. MNXR37201_i (EC 2.3.1.-), no gene assigned.
- H(+) + NADPH + a trans tetradec-2-enoyl-[acp] ⇌ NADP(+) + a myristoyl-[acp] in the intracellular. MNXR23880_i (EC 1.3.1.39), encoded by MetaCyc_GI3Q_1350_MONOMER.
- H(+) + NADH(2-) + a trans tetradec-2-enoyl-[acp] ⇌ a myristoyl-[acp] + NAD(+) in the intracellular. MNXR23953_i (EC 1.3.1.9), no gene assigned.
- H(+) + a myristoyl-[acp] + malonyl-CoA ⇌ CoA + CO(2) + a 3-oxo-palmitoyl-[acp] in the intracellular. MNXR63797_i (EC 2.3.1.41), encoded by MetaCyc_GI3Q_39_MONOMER or MetaCyc_GI3Q_510_MONOMER or MetaCyc_GI3Q_1350_MONOMER or MetaCyc_GI3Q_1800_MONOMER.
- H(+) + NADPH + a 3-oxo-palmitoyl-[acp] ⇌ an (R)-3-hydroxypalmitoyl-[acp] + NADP(+) in the intracellular. MNXR23882_i (EC 1.1.1.100), no gene assigned.
- H2O + a trans hexadecenoyl-[acp] ⇌ an (R)-3-hydroxypalmitoyl-[acp] in the intracellular. MNXR20008_i (EC 4.2.1.59), no gene assigned.
- H(+) + a cis-vaccen-2-enoyl-[acp] + NADPH ⇌ a cis-vaccenoyl-[acp] + NADP(+) in the intracellular. MNXR23894_i, no gene assigned.
- H(+) + cis-vaccenate + holo-[acyl-carrier protein] ⇌ a cis-vaccenoyl-[acp] + H2O in the intracellular. MNXR37890_i (EC 3.1.2.14), no gene assigned.
- H(+) + NADPH + an acetoacetyl-[acp] ⇌ NADP(+) + a (R)-3-hydroxybutanoyl-[acp] in the intracellular. MNXR23861_i (EC 1.1.1.100), encoded by MetaCyc_GI3Q_505_MONOMER or MetaCyc_GI3Q_1350_MONOMER.
- H2O + a crotonyl-[acp] ⇌ a (R)-3-hydroxybutanoyl-[acp] in the intracellular. MNXR20006_i (EC 4.2.1.59), encoded by MetaCyc_GI3Q_1350_MONOMER.
- H(+) + NADPH + a 3-oxo-hexanoyl-[acp] ⇌ an (R)-3-hydroxyhexanoyl-[acp] + NADP(+) in the intracellular. MNXR23864_i (EC 1.1.1.100), encoded by MetaCyc_GI3Q_505_MONOMER or MetaCyc_GI3Q_1350_MONOMER.
- H2O + a trans hex-2-enoyl-[acp] ⇌ an (R)-3-hydroxyhexanoyl-[acp] in the intracellular. MNXR23865_i (EC 4.2.1.59), no gene assigned.
- H(+) + NADPH + a trans hexadecenoyl-[acp] ⇌ a palmitoyl-[acp] + NADP(+) in the intracellular. MNXR23883_i (EC 1.3.1.39), encoded by MetaCyc_GI3Q_1350_MONOMER.
- 1-palmitoyl-sn-glycerol 3-phosphate + a palmitoyl-[acp] ⇌ dipalmitoyl phosphatidate + holo-[acyl-carrier protein] in the intracellular. MNXR38007_i (EC 2.3.1.51), encoded by MetaCyc_GI3Q_383_MONOMER or MetaCyc_GI3Q_1369_MONOMER.
- a 1,2-diacylglycerol-3-phosphate + holo-[acyl-carrier protein] ⇌ 1-acyl-sn-glycerol 3-phosphate + a 2,3,4-saturated fatty acyl-[acp] in the intracellular. MNXR63931_i (EC 2.3.1.51), encoded by MetaCyc_GI3Q_383_MONOMER or MetaCyc_GI3Q_1369_MONOMER.
- a 1,2-diacylglycerol-3-phosphate + holo-[acyl-carrier protein] ⇌ 1-acyl-sn-glycerol 3-phosphate + acyl-[acyl-carrier protein] in the intracellular. acyl-ACP:1-acyl-sn-glycerol-3-phosphate 2-O-acyltransferase (EC 2.3.1.51), encoded by MetaCyc_GI3Q_383_MONOMER or MetaCyc_GI3Q_1369_MONOMER.
- sn-glycerol 3-phosphate(2-) + acyl-[acyl-carrier protein] ⇌ 1-acyl-sn-glycerol 3-phosphate + holo-[acyl-carrier protein] in the intracellular. acyl-ACP:sn-glycerol-3-phosphate 1-O-acyltransferase (EC 2.3.1.15), encoded by MetaCyc_GI3Q_513_MONOMER.
- a cis-Δ3-decenoyl-[acp] + a malonyl-[acp] ⇌ a 3-oxo-cis-Δ5-dodecenoyl-[acp] + CO(2) + holo-[acyl-carrier protein] in the intracellular. MNXR37931_i, no gene assigned.
- H(+) + a 3-oxo-cis-Δ5-dodecenoyl-[acp] + NADPH ⇌ a 3R-hydroxy cis Δ5-dodecenoyl-[acp] + NADP(+) in the intracellular. MNXR24130_i (EC 1.1.1.100), encoded by MetaCyc_GI3Q_505_MONOMER.
- a trans-Δ3-cis-Δ5-dodecenoyl-[acp] + H2O ⇌ a 3R-hydroxy cis Δ5-dodecenoyl-[acp] in the intracellular. MNXR24131_i (EC 4.2.1.59), no gene assigned.
- H(+) + NADPH + a 3-oxo-docosapentaenoyl [acp] ⇌ NADP(+) + 3R-hydroxy-docosapentaenoyl [acp] in the intracellular. MNXR62742_i (EC 1.1.1.100), encoded by MetaCyc_GI3Q_505_MONOMER or MetaCyc_GI3Q_1350_MONOMER.
- H(+) + a 3-oxo-stearoyl-[acp] + NADPH ⇌ a (R)-3-hydroxystearoyl-[acp] + NADP(+) in the intracellular. MNXR23932_i (EC 1.1.1.100), encoded by MetaCyc_GI3Q_505_MONOMER or MetaCyc_GI3Q_1350_MONOMER.
- a trans-octadec-2-enoyl-[acp] + H2O ⇌ a (R)-3-hydroxystearoyl-[acp] in the intracellular. MNXR23933_i (EC 4.2.1.59), no gene assigned.
- H(+) + NADPH + a 3-oxoacyl-[acp] ⇌ NADP(+) + a (3R)-3-hydroxyacyl-[acyl-carrier protein] in the intracellular. MNXR19616_i (EC 1.1.1.100), encoded by MetaCyc_GI3Q_505_MONOMER or MetaCyc_GI3Q_1350_MONOMER.
- H2O + a trans-2-enoyl-[acyl-carrier protein] ⇌ a (3R)-3-hydroxyacyl-[acyl-carrier protein] in the intracellular. MNXR19611_i (EC 4.2.1.59), encoded by MetaCyc_GI3Q_1350_MONOMER.
- H(+) + NADPH + a trans dodec-2-enoyl-[acp] ⇌ NADP(+) + a dodecanoyl-[acp] in the intracellular. MNXR23876_i (EC 1.3.1.39), no gene assigned.
- H(+) + NADH(2-) + a trans dodec-2-enoyl-[acp] ⇌ a dodecanoyl-[acp] + NAD(+) in the intracellular. MNXR23952_i (EC 1.3.1.9), no gene assigned.
- CO(2) + a 3-oxo-myristoyl-[acp] + holo-[acyl-carrier protein] ⇌ a dodecanoyl-[acp] + a malonyl-[acp] in the intracellular. MNXR37884_i (EC 2.3.1.41), encoded by MetaCyc_GI3Q_39_MONOMER or MetaCyc_GI3Q_510_MONOMER or MetaCyc_GI3Q_1350_MONOMER or MetaCyc_GI3Q_1800_MONOMER.
- a 3-oxo-petroslinoyl-[acp] + CO(2) + holo-[acyl-carrier protein] ⇌ a Δ4-hexadecenoyl-[acp] + a malonyl-[acp] in the intracellular. MNXR37790_i, no gene assigned.
- a 3-oxo-cis-vaccenoyl-[acp] + CO(2) + holo-[acyl-carrier protein] ⇌ a palmitoleoyl-[acp] + a malonyl-[acp] in the intracellular. MNXR36778_i (EC 2.3.1.179), no gene assigned.
- H2O + a palmitoleoyl-[acp] ⇌ H(+) + holo-[acyl-carrier protein] + palmitoleate in the intracellular. MNXR37888_i (EC 3.1.2.14), no gene assigned.
- H2O + a palmitoyl-[acp] ⇌ H(+) + palmitate + holo-[acyl-carrier protein] in the intracellular. MNXR37887_i (EC 3.1.2.14), no gene assigned.
- a stearoyl-[acp] + CoA ⇌ stearoyl-CoA(4-) + holo-[acyl-carrier protein] in the intracellular. RXN3O-5304, encoded by MetaCyc_GI3Q_1350_MONOMER.
- H2O + a stearoyl-[acp] ⇌ H(+) + stearate + holo-[acyl-carrier protein] in the intracellular. MNXR63775_i (EC 3.1.2.14), no gene assigned.
- H(+) + holo-[acyl-carrier protein] + malonyl-CoA ⇌ CoA + a malonyl-[acp] in the intracellular. MNXR62017_i (EC 2.3.1.39), encoded by MetaCyc_GI3Q_508_MONOMER or MetaCyc_GI3Q_1350_MONOMER.
- CO(2) + a 3-oxo-octanoyl-[acp] + holo-[acyl-carrier protein] ⇌ a malonyl-[acp] + a hexanoyl-[acp] in the intracellular. MNXR37881_i (EC 2.3.1.41), encoded by MetaCyc_GI3Q_39_MONOMER or MetaCyc_GI3Q_510_MONOMER or MetaCyc_GI3Q_1800_MONOMER.
- CoA + CO(2) + a 3-oxo-behenoyl-[acp] ⇌ icosanoyl-CoA(4-) + a malonyl-[acp] in the intracellular. MNXR24531_i (EC 2.3.1.41), encoded by MetaCyc_GI3Q_39_MONOMER or MetaCyc_GI3Q_510_MONOMER or MetaCyc_GI3Q_1800_MONOMER.
- CO(2) + a 3-oxo-decanoyl-[acp] + holo-[acyl-carrier protein] ⇌ an octanoyl-[acp] + a malonyl-[acp] in the intracellular. MNXR37882_i (EC 2.3.1.41), encoded by MetaCyc_GI3Q_39_MONOMER or MetaCyc_GI3Q_510_MONOMER or MetaCyc_GI3Q_1800_MONOMER.
- H(+) + NADPH + a trans oct-2-enoyl-[acp] ⇌ NADP(+) + an octanoyl-[acp] in the intracellular. MNXR23869_i (EC 1.3.1.39), no gene assigned.
- H(+) + NADH(2-) + a trans oct-2-enoyl-[acp] ⇌ an octanoyl-[acp] + NAD(+) in the intracellular. MNXR23950_i (EC 1.3.1.9), no gene assigned.
- H(+) + an octanoyl-[acp] + malonyl-CoA ⇌ CoA + CO(2) + a 3-oxo-decanoyl-[acp] in the intracellular. MNXR63794_i (EC 2.3.1.41), encoded by MetaCyc_GI3Q_39_MONOMER or MetaCyc_GI3Q_510_MONOMER or MetaCyc_GI3Q_1350_MONOMER or MetaCyc_GI3Q_1800_MONOMER.
- H(+) + NADPH + a 3-oxo-decanoyl-[acp] ⇌ NADP(+) + an (R)-3-hydroxydecanoyl-[acp] in the intracellular. MNXR23871_i (EC 1.1.1.100), no gene assigned.
- H2O + a trans-Δ2-decenoyl-[acp] ⇌ an (R)-3-hydroxydecanoyl-[acp] in the intracellular. MNXR20342_i (EC 4.2.1.59), encoded by MetaCyc_GI3Q_1350_MONOMER.
- H(+) + NADPH + a trans hex-2-enoyl-[acp] ⇌ NADP(+) + a hexanoyl-[acp] in the intracellular. MNXR23866_i (EC 1.3.1.39), no gene assigned.
- H(+) + NADH(2-) + a trans hex-2-enoyl-[acp] ⇌ a hexanoyl-[acp] + NAD(+) in the intracellular. MNXR23949_i (EC 1.3.1.9), no gene assigned.
- H(+) + a hexanoyl-[acp] + malonyl-CoA ⇌ CoA + CO(2) + a 3-oxo-octanoyl-[acp] in the intracellular. MNXR63793_i (EC 2.3.1.41), encoded by MetaCyc_GI3Q_39_MONOMER or MetaCyc_GI3Q_510_MONOMER or MetaCyc_GI3Q_1350_MONOMER or MetaCyc_GI3Q_1800_MONOMER.
- H(+) + NADPH + a 3-oxo-octanoyl-[acp] ⇌ a (R)-3-hydroxyoctanoyl-[acp] + NADP(+) in the intracellular. MNXR23868_i (EC 1.1.1.100), no gene assigned.
- H2O + a trans oct-2-enoyl-[acp] ⇌ a (R)-3-hydroxyoctanoyl-[acp] in the intracellular. MNXR20007_i (EC 4.2.1.59), no gene assigned.
- H(+) + NADPH + a trans-Δ2-decenoyl-[acp] ⇌ NADP(+) + a decanoyl-[acp] in the intracellular. MNXR23872_i (EC 1.3.1.39), no gene assigned.
- H(+) + NADH(2-) + a trans-Δ2-decenoyl-[acp] ⇌ a decanoyl-[acp] + NAD(+) in the intracellular. MNXR23951_i (EC 1.3.1.9), no gene assigned.
- CO(2) + a 3-oxo-dodecanoyl-[acp] + holo-[acyl-carrier protein] ⇌ a decanoyl-[acp] + a malonyl-[acp] in the intracellular. MNXR37883_i (EC 2.3.1.41), encoded by MetaCyc_GI3Q_39_MONOMER or MetaCyc_GI3Q_510_MONOMER or MetaCyc_GI3Q_1800_MONOMER.
- H(+) + a decanoyl-[acp] + malonyl-CoA ⇌ CoA + CO(2) + a 3-oxo-dodecanoyl-[acp] in the intracellular. MNXR63795_i (EC 2.3.1.41), encoded by MetaCyc_GI3Q_39_MONOMER or MetaCyc_GI3Q_510_MONOMER or MetaCyc_GI3Q_1350_MONOMER or MetaCyc_GI3Q_1800_MONOMER.
- H(+) + NADPH + a 3-oxo-dodecanoyl-[acp] ⇌ a (R)-3-hydroxydodecanoyl-[acp] + NADP(+) in the intracellular. MNXR23874_i (EC 1.1.1.100), no gene assigned.
- H2O + a trans dodec-2-enoyl-[acp] ⇌ a (R)-3-hydroxydodecanoyl-[acp] in the intracellular. MNXR23875_i (EC 4.2.1.59), no gene assigned.
- H(+) + NADPH + a crotonyl-[acp] ⇌ NADP(+) + a butyryl-[acp] in the intracellular. MNXR23862_i (EC 1.3.1.39), encoded by MetaCyc_GI3Q_1350_MONOMER.
- H(+) + NADH(2-) + a crotonyl-[acp] ⇌ a butyryl-[acp] + NAD(+) in the intracellular. MNXR23948_i (EC 1.3.1.9), no gene assigned.
- H(+) + a butyryl-[acp] + malonyl-CoA ⇌ CoA + CO(2) + a 3-oxo-hexanoyl-[acp] in the intracellular. MNXR63792_i (EC 2.3.1.41), encoded by MetaCyc_GI3Q_39_MONOMER or MetaCyc_GI3Q_510_MONOMER or MetaCyc_GI3Q_1350_MONOMER or MetaCyc_GI3Q_1800_MONOMER.
- CO(2) + a 3-oxo-hexanoyl-[acp] + holo-[acyl-carrier protein] ⇌ a butyryl-[acp] + a malonyl-[acp] in the intracellular. MNXR37880_i (EC 2.3.1.41), encoded by MetaCyc_GI3Q_39_MONOMER or MetaCyc_GI3Q_510_MONOMER or MetaCyc_GI3Q_1800_MONOMER.
- a cis-delta19-C38:1-[acp] + a malonyl-[acp] ⇌ a cis-delta21-3-oxo-C40:1-[acp] + CO(2) + holo-[acyl-carrier protein] in the intracellular. MNXR64018_i (EC 2.3.1.41), encoded by MetaCyc_GI3Q_39_MONOMER or MetaCyc_GI3Q_510_MONOMER or MetaCyc_GI3Q_1800_MONOMER.
- H(+) + a cis-delta21-3-oxo-C40:1-[acp] + NADPH ⇌ a cis-delta21-3-hydroxyC40:1-[acp] + NADP(+) in the intracellular. MNXR64043_i (EC 1.1.1.100), no gene assigned.
- H(+) + NADPH + a 3-oxo-myristoyl-[acp] ⇌ NADP(+) + an (3R)-3-hydroxymyristoyl-[acp] in the intracellular. MNXR23878_i (EC 1.1.1.100), no gene assigned.
- H2O + a trans tetradec-2-enoyl-[acp] ⇌ an (3R)-3-hydroxymyristoyl-[acp] in the intracellular. MNXR23879_i (EC 4.2.1.59), encoded by MetaCyc_GI3Q_83_MONOMER or MetaCyc_GI3Q_1350_MONOMER.
- H(+) + UDP-2,3-bis(3-hydroxytetradecanoyl)-D-glucosamine(2-) + holo-[acyl-carrier protein] ⇌ UDP-3-O-[(3R)-3-hydroxytetradecanoyl]-D-glucosamine(1-) + an (3R)-3-hydroxymyristoyl-[acp] in the intracellular. MNXR38093_i (EC 2.3.1.191), encoded by MetaCyc_GI3Q_82_MONOMER.
- UDP-N-acetyl-alpha-D-glucosamine(2-) + an (3R)-3-hydroxymyristoyl-[acp] ⇌ UDP-3-O-[(3R)-3-hydroxytetradecanoyl]-N-acetyl-alpha-D-glucosamine + holo-[acyl-carrier protein] in the intracellular. MNXR38095_i (EC 2.3.1.129), encoded by MetaCyc_GI3Q_85_MONOMER.
- H(+) + a pimelyl-[acp] + L-alanine zwitterion ⇌ 8-amino-7-oxononanoic acid zwitterion + CO(2) + holo-[acyl-carrier protein] in the intracellular. MNXR37414_i (EC 2.3.1.47), encoded by MetaCyc_GI3Q_1851_MONOMER.
- a palmitoyl-[acp] + a malonyl-[acp] ⇌ a 3-oxo-stearoyl-[acp] + CO(2) + holo-[acyl-carrier protein] in the intracellular. RXN3O-1803, encoded by MetaCyc_GI3Q_39_MONOMER or MetaCyc_GI3Q_510_MONOMER or MetaCyc_GI3Q_1350_MONOMER or MetaCyc_GI3Q_1800_MONOMER.
- H(+) + a palmitoyl-[acp] + malonyl-CoA ⇌ a 3-oxo-stearoyl-[acp] + CoA + CO(2) in the intracellular. MNXR63788_i (EC 2.3.1.41), encoded by MetaCyc_GI3Q_39_MONOMER or MetaCyc_GI3Q_510_MONOMER or MetaCyc_GI3Q_1800_MONOMER.
- 2-Hydroxymuconate semialdehyde + CO(2) ⇌ H(+) + H(+) + 2-hydroxy-5-carboxymuconate-6-semialdehyde in the intracellular. MNXR62231_i, no gene assigned.
- H(+) + 2-hydroxy-5-carboxymuconate-6-semialdehyde ⇌ 3,4-dihydroxybenzoate + dioxygen in the intracellular. MNXR21085_i, no gene assigned.
- 2 Fe(2+) + 2 dioxygen ⇌ 2 Fe(3+) + 2 superoxide in the intracellular. MNXR22215_i, no gene assigned.
- H(+) + Fe(2+) + hydrogen peroxide ⇌ Fe(3+) + H2O + hydroxyl in the intracellular. MNXR62621_i, no gene assigned.
- H(+) + 8-oxo-dGTP ⇌ dGTP(3-) + hydroxyl in the intracellular. MNXR62372_i, no gene assigned.
- H(+) + 8-oxo-GTP ⇌ GTP + hydroxyl in the intracellular. MNXR62371_i, no gene assigned.
- H2O + dGTP(3-) + an oxidized flavodoxin ⇌ a reduced flavodoxin + GTP in the intracellular. MNXR24366_i, no gene assigned.